Pathway: Novobiocin biosynthesis - Serratia marcescens SM39
KEGG pathway smar00401
Organism: Serratia marcescens SM39 (Prokaryotes > Bacteria > Enterobacteria > Serratia)
Genes are placed on KEGG's reference pathway by orthology. The organism may not use every step.
Class: Metabolism > Biosynthesis of other secondary metabolites

Reactions
  L-Tyrosine <=> 3-(4-Hydroxyphenyl)pyruvate. L-Tyrosine + 2-Oxoglutarate <=> 3-(4-Hydroxyphenyl)pyruvate + L-Glutamate (R00734, EC 2.6.1.1, 2.6.1.57, 2.6.1.9). Catalysed by aspartate aminotransferase: aspC (SM39_1183); histidinol-phosphate aminotransferase: hisC (SM39_1054); aromatic-amino-acid transaminase: tyrB (SM39_3901).
  Prephenate => 3-(4-Hydroxyphenyl)pyruvate. Prephenate + NAD+ <=> 3-(4-Hydroxyphenyl)pyruvate + CO2 + NADH + H+ (R01728, EC 1.3.1.12). Catalysed by chorismate mutase / prephenate dehydrogenase: tyrA (SM39_0180).
